output (mishakula-group/BioEMMA_article): thiamine diphosphate biosynthesis II (Bacillus)
Organism: an organism or community that the file does not name
3 reactions and 2 genes.

reaction | equation | compartment | EC | gene rule | PMID
rxn02305_c0: 2-methyl-4-amino-5-hydroxymethylpyrimidine-diphosphate:4-methyl-5-(2-phosphoethyl)-thiazole 2-methyl-4-aminopyridine-5-methenyltransferase | 4-Methyl-5--2-phosphoethyl-thiazole + 4-Amino-2-methyl-5-diphosphomethylpyrimidine -> PPi + Thiamine phosphate | cytosol | 2.5.1.3 | GJPNBCKF_04098 | -
rxn00438_c0: ATP:thiamin-phosphate phosphotransferase | H+ + ATP + Thiamine phosphate -> TPP + ADP | cytosol | 2.7.4.16 | GJPNBCKF_02488 | -
rxn23042_c0: thiamine-phosphate diphosphorylase | H+ + 4-Amino-2-methyl-5-diphosphomethylpyrimidine + 2-(2-Carboxy-4-methylthiazol-5-yl)ethyl phosphate -> PPi + CO2 + Thiamine phosphate | cytosol | 2.5.1.3 | GJPNBCKF_04098 | -